Reactions with no subsystem in an organism or community that the file does not name
Subsystem of bin20.fa_assembly.RAST.mdl (vicru93/Community-scale-metabolic-modelling-in-AD), a genome-scale metabolic model of an organism or community that the file does not name. It holds 62 reactions and 171 genes.

reaction | equation | compartment | EC | gene rule | PMID
FACOAL160(ISO) | ATP + CoA + fa6 -> PPi + AMP + fa6coa | cytosol | 6.2.1.3 | bin20.fa_assembly.RAST.CDS.511 and bin20.fa_assembly.RAST.CDS.805 and bin20.fa_assembly.RAST.CDS.805_mRNA and bin20.fa_assembly.RAST.CDS.511_mRNA | -
isohexadecanoyl-Phosphatidylglycerophosphate phosphohydrolase | H2O + Diisohexadecanoylphosphatidylglycerophosphate -> Phosphate + H+ + Diisohexadecanoylphosphatidylglycerol | cytosol | 3.1.3.27 | bin20.fa_assembly.RAST.CDS.4051 and bin20.fa_assembly.RAST.CDS.4051_mRNA | -
Methyltransferase | S-Adenosyl-L-methionine + Tetrahydropteroyltri-L-glutamate -> S-Adenosyl-homocysteine + H+ + 5-Methyltetrahydropteroyltri-L-glutamate | cytosol | 2.1.1.- | bin20.fa_assembly.RAST.CDS.4433 and bin20.fa_assembly.RAST.CDS.972 and bin20.fa_assembly.RAST.CDS.973 and bin20.fa_assembly.RAST.CDS.973_mRNA and bin20.fa_assembly.RAST.CDS.4433_mRNA and bin20.fa_assembly.RAST.CDS.972_mRNA | -
Gly-Phe aminopeptidase | H2O + Gly-Phe <-> Glycine + L-Phenylalanine | cytosol | 3.4.11.2 | (bin20.fa_assembly.RAST.CDS.3353_mRNA and bin20.fa_assembly.RAST.CDS.3353) or (bin20.fa_assembly.RAST.CDS.1139 and bin20.fa_assembly.RAST.CDS.1139_mRNA) | -
aminopeptidase | H2O + L-alanylglycine <-> Glycine + L-Alanine | cytosol | 3.4.13.18 | (bin20.fa_assembly.RAST.CDS.3353_mRNA and bin20.fa_assembly.RAST.CDS.3353) or (bin20.fa_assembly.RAST.CDS.1139 and bin20.fa_assembly.RAST.CDS.1139_mRNA) | -
Gly-Try aminopeptidase | H2O + Gly-Tyr <-> Glycine + L-Tyrosine | cytosol | 3.4.11.2 | (bin20.fa_assembly.RAST.CDS.3353_mRNA and bin20.fa_assembly.RAST.CDS.3353) or (bin20.fa_assembly.RAST.CDS.1139 and bin20.fa_assembly.RAST.CDS.1139_mRNA) | -
aminopeptidase | H2O + Gly-Gln <-> Glycine + L-Glutamine | cytosol | 3.4.13.18 | (bin20.fa_assembly.RAST.CDS.3353_mRNA and bin20.fa_assembly.RAST.CDS.3353) or (bin20.fa_assembly.RAST.CDS.1139 and bin20.fa_assembly.RAST.CDS.1139_mRNA) | -
Gly-Cys aminopeptidase | H2O + Gly-Cys <-> Glycine + L-Cysteine | cytosol | 3.4.11.2 | (bin20.fa_assembly.RAST.CDS.3353_mRNA and bin20.fa_assembly.RAST.CDS.3353) or (bin20.fa_assembly.RAST.CDS.1139 and bin20.fa_assembly.RAST.CDS.1139_mRNA) | -
Protein synthesis (B. subtilis) | 0.760143 L-Alanine + 27.7021 H2O + 35.617 ATP + 0.437749 L-Arginine + 0.356744 L-Asparagine + 0.356744 L-Aspartate + 0.135503 L-Cysteine + 0.38947 L-Glutamine + 0.38947 L-Glutamate + 0.9066 Glycine + 0.140237 L-Histidine + 0.429905 L-Isoleucine + 0.666697 L-Leucine + 0.507799 L-Lysine + 0.227461 L-Methionine + 0.274117 L-Phenylalanine + 0.327128 L-Proline + 0.319284 L-Serine + 0.375405 L-Threonine + 0.0841142 L-Tryptophan + 0.204066 L-Tyrosine + 0.626262 L-Valine -> Protein + 35.617 ADP + 35.617 Phosphate + 35.617 H+ | cytosol | - | bin20.fa_assembly.RAST.CDS.3269_mRNA and bin20.fa_assembly.RAST.CDS.2783_mRNA and bin20.fa_assembly.RAST.CDS.109_mRNA and bin20.fa_assembly.RAST.CDS.2690 and bin20.fa_assembly.RAST.CDS.1843_mRNA and bin20.fa_assembly.RAST.CDS.2690_mRNA and bin20.fa_assembly.RAST.CDS.3200_mRNA and bin20.fa_assembly.RAST.CDS.3473_mRNA and bin20.fa_assembly.RAST.CDS.2519_mRNA and bin20.fa_assembly.RAST.CDS.286 and bin20.fa_assembly.RAST.CDS.2892 and bin20.fa_assembly.RAST.CDS.2892_mRNA and bin20.fa_assembly.RAST.CDS.2730 and bin20.fa_assembly.RAST.CDS.906 and bin20.fa_assembly.RAST.CDS.3923 and bin20.fa_assembly.RAST.CDS.3061_mRNA and bin20.fa_assembly.RAST.CDS.287 and bin20.fa_assembly.RAST.CDS.1843 and bin20.fa_assembly.RAST.CDS.394 and bin20.fa_assembly.RAST.CDS.3923_mRNA and bin20.fa_assembly.RAST.CDS.3965 and bin20.fa_assembly.RAST.CDS.3061 and bin20.fa_assembly.RAST.CDS.323 and bin20.fa_assembly.RAST.CDS.323_mRNA and bin20.fa_assembly.RAST.CDS.3216_mRNA and bin20.fa_assembly.RAST.CDS.1601_mRNA and bin20.fa_assembly.RAST.CDS.392 and bin20.fa_assembly.RAST.CDS.609_mRNA and bin20.fa_assembly.RAST.CDS.904 and bin20.fa_assembly.RAST.CDS.3216 and bin20.fa_assembly.RAST.CDS.392_mRNA and bin20.fa_assembly.RAST.CDS.1601 and bin20.fa_assembly.RAST.CDS.905 and bin20.fa_assembly.RAST.CDS.3965_mRNA and bin20.fa_assembly.RAST.CDS.609 and bin20.fa_assembly.RAST.CDS.2219 and bin20.fa_assembly.RAST.CDS.631 and bin20.fa_assembly.RAST.CDS.4086_mRNA and bin20.fa_assembly.RAST.CDS.3779 and bin20.fa_assembly.RAST.CDS.2783 and bin20.fa_assembly.RAST.CDS.109 and bin20.fa_assembly.RAST.CDS.394_mRNA and bin20.fa_assembly.RAST.CDS.3779_mRNA and bin20.fa_assembly.RAST.CDS.3200 and bin20.fa_assembly.RAST.CDS.3473 and bin20.fa_assembly.RAST.CDS.631_mRNA and bin20.fa_assembly.RAST.CDS.3269 and bin20.fa_assembly.RAST.CDS.4086 and bin20.fa_assembly.RAST.CDS.286_mRNA and bin20.fa_assembly.RAST.CDS.2730_mRNA and bin20.fa_assembly.RAST.CDS.1940 and bin20.fa_assembly.RAST.CDS.2519 and bin20.fa_assembly.RAST.CDS.287_mRNA | -
GramNegativeBiomass | 0.0332 DNA + 0.6256 Protein + 0.2202 mRNA + 0.00548423 CoM + 0.00548423 5-O-({[(2S)-1-{[(1S)-1-carboxylato-4-{[(1S)-1-carboxylato-4-{[(1S)-1,3-dicarboxylatopropyl]amino}-4-oxobutyl]amino}-4-oxobutyl]amino}-1-oxopropan-2-yl]oxy}phosphinato)-1-deoxy-1-(8-hydroxy-2,4-dioxo-2H-pyrimido[4,5-b]quinolin-3-id-10(4H)-yl)-D-ribitol + 0.00548423 Calomide + 0.00548423 HTP + 0.00548423 Tetrahydrofolate + 0.00548423 Acetyl-CoA + 0.00548423 CoA + 0.00548423 NAD + 0.00548423 NADH + 0.00548423 NADP + 0.00548423 NADPH + 0.00548423 Succinyl-CoA + 0.00548423 methanofuran b + 0.00548423 Putrescine + 0.00548423 Spermidine + 0.00548423 ACP + 0.0106068 2,3-bis-O-geranylgeranyl-sn-glycero-1-phosphoethanolamine + 0.0106068 (2S)-2,3-bis{[(3R,7R,11R)-3,7,11,15-tetramethylhexadecyl]oxy}propyl (1S,2R,3S,4S,5R,6R)-2,3,4,6-tetrahydroxy-5-(phosphonatooxy)cyclohexyl phosphate + 0.0106068 2,3-O-diphytanyl-sn-glycero-1-phospho-myo-inositol + 0.0106068 2,3-O-phytanyl-sn-glycero-1-phosphoethanolamine + 0.0106068 (2S,8S,12E,16E,20E)-2-azaniumyl-13,17,21,25-tetramethyl-5-oxido-8-{[(2E,6E,10E)-3,7,11,15-tetramethylhexadeca-2,6,10,14-tetraen-1-yl]oxy}-4,6,10-trioxa-5-phosphahexacosa-12,16,20,24-tetraen-1-oate 5-oxide + 0.0106068 (2S,8S,13R,17R,21R)-2-azaniumyl-13,17,21,25-tetramethyl-5-oxido-8-{[(3R,7R,11R)-3,7,11,15-tetramethylhexadecyl]oxy}-4,6,10-trioxa-5-phosphahexacosan-1-oate 5-oxide + 0.00432681 UDP-glucose + 0.00432681 UDP-galactose + 0.00432681 UDP-N-acetyl-D-galactosamine + 0.00432681 UDPglucuronate + 40 ATP + 40 H2O -> 0.00548423 Dimethylbenzimidazole + 0.00548423 Cobinamide + 39.9945 ADP + 0.00548423 apo-ACP + 39.9945 Phosphate + 40 H+ + Biomass | cytosol | - | - | -
Gly-Leu aminopeptidase | H2O + Gly-Leu <-> Glycine + L-Leucine | cytosol | 3.4.11.2 | (bin20.fa_assembly.RAST.CDS.3353_mRNA and bin20.fa_assembly.RAST.CDS.3353) or (bin20.fa_assembly.RAST.CDS.1139 and bin20.fa_assembly.RAST.CDS.1139_mRNA) | -
aminopeptidase | H2O + Gly-Met <-> Glycine + L-Methionine | cytosol | 3.4.13.18 | (bin20.fa_assembly.RAST.CDS.3353_mRNA and bin20.fa_assembly.RAST.CDS.3353) or (bin20.fa_assembly.RAST.CDS.1139 and bin20.fa_assembly.RAST.CDS.1139_mRNA) | -
methionyl aminopeptidase | H2O + gly-asn-L <-> Glycine + L-Asparagine | cytosol | - | (bin20.fa_assembly.RAST.CDS.3353_mRNA and bin20.fa_assembly.RAST.CDS.3353) or (bin20.fa_assembly.RAST.CDS.1139 and bin20.fa_assembly.RAST.CDS.1139_mRNA) | -
methionyl aminopeptidase | H2O + H+ + met-L-ala-L <-> L-Alanine + L-Methionine | cytosol | - | (bin20.fa_assembly.RAST.CDS.3353_mRNA and bin20.fa_assembly.RAST.CDS.3353) or (bin20.fa_assembly.RAST.CDS.1139 and bin20.fa_assembly.RAST.CDS.1139_mRNA) | -
methionyl aminopeptidase | H2O + ala-L-Thr-L <-> L-Alanine + L-Threonine | cytosol | - | (bin20.fa_assembly.RAST.CDS.3353_mRNA and bin20.fa_assembly.RAST.CDS.3353) or (bin20.fa_assembly.RAST.CDS.1139 and bin20.fa_assembly.RAST.CDS.1139_mRNA) | -
aminopeptidase | H2O + Ala-Gln <-> L-Alanine + L-Glutamine | cytosol | 3.4.13.18 | bin20.fa_assembly.RAST.CDS.1139 and bin20.fa_assembly.RAST.CDS.1139_mRNA | -
methionyl aminopeptidase | H2O + ala-L-glu-L <-> L-Glutamate + L-Alanine | cytosol | - | (bin20.fa_assembly.RAST.CDS.3353_mRNA and bin20.fa_assembly.RAST.CDS.3353) or (bin20.fa_assembly.RAST.CDS.1139 and bin20.fa_assembly.RAST.CDS.1139_mRNA) | -
10-Formyltetrahydrofolate:L-glutamate ligase (ADP-forming) | ATP + L-Glutamate + 10-Formyltetrahydrofolate -> ADP + Phosphate + H+ + 10-Formyl-THF-L-glutamate | cytosol | 6.3.2.17, 6.3.2.12 | bin20.fa_assembly.RAST.CDS.4128 | -
aminopeptidase | H2O + ala-L-asp-L <-> L-Alanine + L-Aspartate | cytosol | 3.4.13.18 | (bin20.fa_assembly.RAST.CDS.3353_mRNA and bin20.fa_assembly.RAST.CDS.3353) or (bin20.fa_assembly.RAST.CDS.1139 and bin20.fa_assembly.RAST.CDS.1139_mRNA) | -
aminopeptidase | H2O + Ala-His <-> L-Alanine + L-Histidine | cytosol | 3.4.13.18 | (bin20.fa_assembly.RAST.CDS.3353_mRNA and bin20.fa_assembly.RAST.CDS.3353) or (bin20.fa_assembly.RAST.CDS.1139 and bin20.fa_assembly.RAST.CDS.1139_mRNA) | -
para-aminobenzoate synthetase component II | L-Glutamine + Chorismate -> ABEE + Pyruvate + L-Glutamate + H+ | cytosol | - | - | -
UTP:pyruvate 2-O-phosphotransferase | Pyruvate + UTP -> UDP + Phosphoenolpyruvate + H+ | cytosol | 2.7.1.40 | bin20.fa_assembly.RAST.CDS.4227_mRNA and bin20.fa_assembly.RAST.CDS.126_mRNA and bin20.fa_assembly.RAST.CDS.4227 and bin20.fa_assembly.RAST.CDS.126 | -
CTP:pyruvate 2-O-phosphotransferase | Pyruvate + CTP -> Phosphoenolpyruvate + H+ + CDP | cytosol | 2.7.1.40 | bin20.fa_assembly.RAST.CDS.4227_mRNA and bin20.fa_assembly.RAST.CDS.126_mRNA and bin20.fa_assembly.RAST.CDS.4227 and bin20.fa_assembly.RAST.CDS.126 | -
NAD kinase (dTTP) | NAD + TTP -> NADP + H+ + dTDP | cytosol | 2.7.1.23 | bin20.fa_assembly.RAST.CDS.1035 and bin20.fa_assembly.RAST.CDS.1035_mRNA | -
methionyl aminopeptidase | H2O + gly-pro-L -> Glycine + L-Proline | cytosol | - | (bin20.fa_assembly.RAST.CDS.3353_mRNA and bin20.fa_assembly.RAST.CDS.3353) or (bin20.fa_assembly.RAST.CDS.1139 and bin20.fa_assembly.RAST.CDS.1139_mRNA) | -
FACOAL150(anteiso) | ATP + CoA + fa4 -> PPi + AMP + fa4coa | cytosol | 6.2.1.3 | bin20.fa_assembly.RAST.CDS.511 and bin20.fa_assembly.RAST.CDS.805 and bin20.fa_assembly.RAST.CDS.805_mRNA and bin20.fa_assembly.RAST.CDS.511_mRNA | -
isohexadecanoyl-phosphatidylserine decarboxylase | 2 H+ + Diisohexadecanoylphosphatidylserine -> CO2 + Diisohexadecanoylphosphatidylethanolamine | cytosol | 4.1.1.65 | bin20.fa_assembly.RAST.CDS.2052 | -
aldehyde dehydrogenase (aminoacetaldehyde, NAD) | H2O + NAD + Aminoacetaldehyde -> NADH + Glycine + 2 H+ | cytosol | - | bin20.fa_assembly.RAST.CDS.2392_mRNA and bin20.fa_assembly.RAST.CDS.2392 | -
aminopeptidase | H2O + Ala-Leu -> L-Alanine + L-Leucine | cytosol | 3.4.13.18 | (bin20.fa_assembly.RAST.CDS.3353_mRNA and bin20.fa_assembly.RAST.CDS.3353) or (bin20.fa_assembly.RAST.CDS.1139 and bin20.fa_assembly.RAST.CDS.1139_mRNA) | -
FACOAL170(anteiso) | ATP + CoA + fa12 -> PPi + AMP + fa12coa | cytosol | 6.2.1.3 | bin20.fa_assembly.RAST.CDS.511 and bin20.fa_assembly.RAST.CDS.805 and bin20.fa_assembly.RAST.CDS.805_mRNA and bin20.fa_assembly.RAST.CDS.511_mRNA | -
anteisopentadecanoyl-phosphatidylserine decarboxylase | 2 H+ + Dianteisopentadecanoylphosphatidylserine -> CO2 + Dianteisopentadecanoylphosphatidylethanolamine | cytosol | 4.1.1.65 | bin20.fa_assembly.RAST.CDS.2052 | -
dTDP-6-deoxy-L-mannose:NADP+ 4-oxidoreductase | NADP + GDP-L-rhamnose <-> NADPH + H+ + GDP-4-oxo-L-rhamnose | cytosol | 1.1.1.133 | bin20.fa_assembly.RAST.CDS.1990_mRNA and bin20.fa_assembly.RAST.CDS.1990 | -
isoheptadecanoyl-Phosphatidylglycerophosphate phosphohydrolase | H2O + Diisoheptadecanoylphosphatidylglycerophosphate -> Phosphate + H+ + Diisoheptadecanoylphosphatidylglycerol | cytosol | 3.1.3.27 | bin20.fa_assembly.RAST.CDS.4051 and bin20.fa_assembly.RAST.CDS.4051_mRNA | -
isopentadecanoyl-phosphatidylserine decarboxylase | 2 H+ + Diisopentadecanoylphosphatidylserine -> CO2 + Diisopentadecanoylphosphatidylethanolamine | cytosol | 4.1.1.65 | bin20.fa_assembly.RAST.CDS.2052 | -
anteisopentadecanoyl-Phosphatidylglycerophosphate phosphohydrolase | H2O + Dianteisopentadecanoylphosphatidylglycerophosphate -> Phosphate + H+ + Dianteisopentadecanoylphosphatidylglycerol | cytosol | 3.1.3.27 | bin20.fa_assembly.RAST.CDS.4051 and bin20.fa_assembly.RAST.CDS.4051_mRNA | -
anteisoheptadecanoyl-Phosphatidylglycerophosphate phosphohydrolase | H2O + Dianteisoheptadecanoylphosphatidylglycerophosphate -> Phosphate + H+ + Dianteisoheptadecanoylphosphatidylglycerol | cytosol | 3.1.3.27 | bin20.fa_assembly.RAST.CDS.4051 and bin20.fa_assembly.RAST.CDS.4051_mRNA | -
DNA synthesis | 0.516638 dATP + 0.516638 dCTP + 0.516638 dGTP + 0.516638 TTP -> DNA + 2.06655 PPi | cytosol | - | bin20.fa_assembly.RAST.CDS.420_mRNA and bin20.fa_assembly.RAST.CDS.2003_mRNA and bin20.fa_assembly.RAST.CDS.4151 and bin20.fa_assembly.RAST.CDS.3904_mRNA and bin20.fa_assembly.RAST.CDS.420 and bin20.fa_assembly.RAST.CDS.1511_mRNA and bin20.fa_assembly.RAST.CDS.3904 and bin20.fa_assembly.RAST.CDS.382_mRNA and bin20.fa_assembly.RAST.CDS.2671 and bin20.fa_assembly.RAST.CDS.2004_mRNA and bin20.fa_assembly.RAST.CDS.1511 and bin20.fa_assembly.RAST.CDS.2325 and bin20.fa_assembly.RAST.CDS.2671_mRNA and bin20.fa_assembly.RAST.CDS.4150 and bin20.fa_assembly.RAST.CDS.2005_mRNA and bin20.fa_assembly.RAST.CDS.3687 and bin20.fa_assembly.RAST.CDS.4151_mRNA and bin20.fa_assembly.RAST.CDS.4150_mRNA and bin20.fa_assembly.RAST.CDS.1073_mRNA and bin20.fa_assembly.RAST.CDS.2003 and bin20.fa_assembly.RAST.CDS.1758 and bin20.fa_assembly.RAST.CDS.3687_mRNA and bin20.fa_assembly.RAST.CDS.2325_mRNA and bin20.fa_assembly.RAST.CDS.382 and bin20.fa_assembly.RAST.CDS.2004 and bin20.fa_assembly.RAST.CDS.1073 and bin20.fa_assembly.RAST.CDS.1758_mRNA and bin20.fa_assembly.RAST.CDS.2005 | -
isotetradecanoyl-phosphatidylserine decarboxylase | 2 H+ + Diisotetradecanoylphosphatidylserine -> CO2 + Diisotetradecanoylphosphatidylethanolamine | cytosol | 4.1.1.65 | bin20.fa_assembly.RAST.CDS.2052 | -
FACOAL140(ISO) | ATP + CoA + fa1 -> PPi + AMP + fa1coa | cytosol | 6.2.1.3 | bin20.fa_assembly.RAST.CDS.511 and bin20.fa_assembly.RAST.CDS.805 and bin20.fa_assembly.RAST.CDS.805_mRNA and bin20.fa_assembly.RAST.CDS.511_mRNA | -
isotetradecanoyl-Phosphatidylglycerophosphate phosphohydrolase | H2O + Diisotetradecanoylphosphatidylglycerophosphate -> Phosphate + H+ + Diisotetradecanoylphosphatidylglycerol | cytosol | 3.1.3.27 | bin20.fa_assembly.RAST.CDS.4051 and bin20.fa_assembly.RAST.CDS.4051_mRNA | -
peptide-methionine:thioredoxin-disulfide S-oxidoreductase | H2O + trdox + Peptide-L-methionine <-> trdrd + Peptide-L-methionine (R)-S-oxide | cytosol | 1.8.4.12 | bin20.fa_assembly.RAST.CDS.4286_mRNA and bin20.fa_assembly.RAST.CDS.4286 | -
FACOAL170(ISO) | ATP + CoA + fa11 -> PPi + AMP + fa11coa | cytosol | 6.2.1.3 | bin20.fa_assembly.RAST.CDS.511 and bin20.fa_assembly.RAST.CDS.805 and bin20.fa_assembly.RAST.CDS.805_mRNA and bin20.fa_assembly.RAST.CDS.511_mRNA | -
anteisoheptadecanoyl-phosphatidylserine decarboxylase | 2 H+ + Dianteisoheptadecanoylphosphatidylserine -> CO2 + Dianteisoheptadecanoylphosphatidylethanolamine | cytosol | 4.1.1.65 | bin20.fa_assembly.RAST.CDS.2052 | -
FACOAL150(ISO) | ATP + CoA + fa3 -> PPi + AMP + fa3coa | cytosol | 6.2.1.3 | bin20.fa_assembly.RAST.CDS.511 and bin20.fa_assembly.RAST.CDS.805 and bin20.fa_assembly.RAST.CDS.805_mRNA and bin20.fa_assembly.RAST.CDS.511_mRNA | -
Formylmethanofuran:(NAD) oxidoreductase | H2O + NAD + Formylmethanofuran -> NADH + CO2 + Methanofuran | cytosol | 1.2.99.5 | (bin20.fa_assembly.RAST.CDS.3529_mRNA and bin20.fa_assembly.RAST.CDS.1753_mRNA and bin20.fa_assembly.RAST.CDS.3528 and bin20.fa_assembly.RAST.CDS.3528_mRNA and bin20.fa_assembly.RAST.CDS.3529 and bin20.fa_assembly.RAST.CDS.1278_mRNA and bin20.fa_assembly.RAST.CDS.1274_mRNA and bin20.fa_assembly.RAST.CDS.1274 and bin20.fa_assembly.RAST.CDS.1275_mRNA and bin20.fa_assembly.RAST.CDS.1754 and bin20.fa_assembly.RAST.CDS.1275 and bin20.fa_assembly.RAST.CDS.1754_mRNA and bin20.fa_assembly.RAST.CDS.1753 and bin20.fa_assembly.RAST.CDS.1278) or (bin20.fa_assembly.RAST.CDS.1280 and bin20.fa_assembly.RAST.CDS.1280_mRNA) or (bin20.fa_assembly.RAST.CDS.1752 and bin20.fa_assembly.RAST.CDS.1752_mRNA) or (bin20.fa_assembly.RAST.CDS.1279_mRNA and bin20.fa_assembly.RAST.CDS.1279) or (bin20.fa_assembly.RAST.CDS.1281_mRNA and bin20.fa_assembly.RAST.CDS.1281) | -
1,4-alpha-glucan-branching enzyme | Phosphate + Glycogen <-> Glucose-1-phosphate + glycogen(n-1) | cytosol | - | bin20.fa_assembly.RAST.CDS.1412_mRNA and bin20.fa_assembly.RAST.CDS.1412 and bin20.fa_assembly.RAST.CDS.3184_mRNA and bin20.fa_assembly.RAST.CDS.3184 | -
mRNA synthesis | 0.400316 CTP + 0.645033 GTP + 0.432248 UTP + 0.524271 ATP -> mRNA + 2.00187 PPi | cytosol | - | bin20.fa_assembly.RAST.CDS.3935 and bin20.fa_assembly.RAST.CDS.3935_mRNA and bin20.fa_assembly.RAST.CDS.1992 and bin20.fa_assembly.RAST.CDS.1992_mRNA | -
isoheptadecanoyl-phosphatidylserine decarboxylase | 2 H+ + Diisoheptadecanoylphosphatidylserine -> CO2 + Diisoheptadecanoylphosphatidylethanolamine | cytosol | 4.1.1.65 | bin20.fa_assembly.RAST.CDS.2052 | -
isopentadecanoyl-Phosphatidylglycerophosphate phosphohydrolase | H2O + Diisopentadecanoylphosphatidylglycerophosphate -> Phosphate + H+ + Diisopentadecanoylphosphatidylglycerol | cytosol | 3.1.3.27 | bin20.fa_assembly.RAST.CDS.4051 and bin20.fa_assembly.RAST.CDS.4051_mRNA | -
trans,trans,cis-geranylgeranyl-diphosphate:isopentenyl-diphosphategeranylgeranylcistransferase | Isopentenyldiphosphate + trans,trans,cis-Geranylgeranyl diphosphate -> PPi + H+ + ditrans,dicis-Pentaprenyl diphosphate | cytosol | 2.5.1.31, 2.5.1.- | bin20.fa_assembly.RAST.CDS.3167_mRNA and bin20.fa_assembly.RAST.CDS.2151_mRNA and bin20.fa_assembly.RAST.CDS.3167 and bin20.fa_assembly.RAST.CDS.2151 | -
ditrans,dicis-pentaprenyl-diphosphate:isopentenyl-diphosphatepentaprenylcistransferase | Isopentenyldiphosphate + ditrans,dicis-Pentaprenyl diphosphate -> PPi + H+ + ditrans,tricis-Hexaprenyl diphosphate | cytosol | 2.5.1.31, 2.5.1.- | bin20.fa_assembly.RAST.CDS.3167_mRNA and bin20.fa_assembly.RAST.CDS.2151_mRNA and bin20.fa_assembly.RAST.CDS.3167 and bin20.fa_assembly.RAST.CDS.2151 | -
ditrans,tricis-hexaprenyl-diphosphate:isopentenyl-diphosphatehexaprenylcistransferase | Isopentenyldiphosphate + ditrans,tricis-Hexaprenyl diphosphate -> PPi + H+ + ditrans,tetracis-Heptaprenyl diphosphate | cytosol | 2.5.1.31, 2.5.1.- | bin20.fa_assembly.RAST.CDS.3167_mRNA and bin20.fa_assembly.RAST.CDS.2151_mRNA and bin20.fa_assembly.RAST.CDS.3167 and bin20.fa_assembly.RAST.CDS.2151 | -
ditrans,tetracis-heptaprenyl-diphosphate:isopentenyl-diphosphateheptaprenylcistransferase | Isopentenyldiphosphate + ditrans,tetracis-Heptaprenyl diphosphate -> PPi + H+ + ditrans,pentacis-Octaprenyl diphosphate | cytosol | 2.5.1.31, 2.5.1.- | bin20.fa_assembly.RAST.CDS.3167_mRNA and bin20.fa_assembly.RAST.CDS.2151_mRNA and bin20.fa_assembly.RAST.CDS.3167 and bin20.fa_assembly.RAST.CDS.2151 | -
ditrans,pentacis-octaprenyl-diphosphate:isopentenyl-diphosphateoctaprenylcistransferase | Isopentenyldiphosphate + ditrans,pentacis-Octaprenyl diphosphate -> PPi + H+ + ditrans,hexacis-Nonaprenyl diphosphate | cytosol | 2.5.1.31, 2.5.1.- | bin20.fa_assembly.RAST.CDS.3167_mRNA and bin20.fa_assembly.RAST.CDS.2151_mRNA and bin20.fa_assembly.RAST.CDS.3167 and bin20.fa_assembly.RAST.CDS.2151 | -
ditrans,hexacis-nonaprenyl-diphosphate:isopentenyl-diphosphatenonaprenylcistransferase | Isopentenyldiphosphate + ditrans,hexacis-Nonaprenyl diphosphate -> PPi + H+ + all trans Decaprenyl diphosphate | cytosol | 2.5.1.31, 2.5.1.- | bin20.fa_assembly.RAST.CDS.3167_mRNA and bin20.fa_assembly.RAST.CDS.2151_mRNA and bin20.fa_assembly.RAST.CDS.3167 and bin20.fa_assembly.RAST.CDS.2151 | -
di-trans,poly-cis-decaprenyl-diphosphate:isopentenyl-diphosphate undecaprenylcistransferase | Isopentenyldiphosphate + all trans Decaprenyl diphosphate -> PPi + H+ + Bactoprenyl diphosphate | cytosol | 2.5.1.31, 2.5.1.- | bin20.fa_assembly.RAST.CDS.3167_mRNA and bin20.fa_assembly.RAST.CDS.2151_mRNA and bin20.fa_assembly.RAST.CDS.3167 and bin20.fa_assembly.RAST.CDS.2151 | -
rxn04132 | H2O + 5-Hydroxyisourate -> CO2 + H+ + (R)-Allantoin | cytosol | - | - | -
rxn04133 | H2O + 5-Hydroxyisourate -> CO2 + H+ + Allantoin | cytosol | - | - | -
RXN-13329 | NH3 + Glyoxalate -> H2O + Iminoglycine | cytosol | - | - | -
NCAIR synthetase and NCAIR mutase | ATP + H2CO3 + AIR -> ADP + Phosphate + H+ + 5'-Phosphoribosyl-4-carboxy-5-aminoimidazole | cytosol | - | - | -
3-(indol-3-yl)pyruvate:ferredoxin oxidoreductase (decarboxylating,CoA-indole-acetylating) | CoA + Indolepyruvate + Oxidizedferredoxin <-> CO2 + S-2-(Indol-3-yl)acetyl-CoA + Reducedferredoxin | cytosol | 1.2.7.8 | bin20.fa_assembly.RAST.CDS.2727 and bin20.fa_assembly.RAST.CDS.3871_mRNA and bin20.fa_assembly.RAST.CDS.4268 and bin20.fa_assembly.RAST.CDS.4269 and bin20.fa_assembly.RAST.CDS.3871 and bin20.fa_assembly.RAST.CDS.4082_mRNA and bin20.fa_assembly.RAST.CDS.4269_mRNA and bin20.fa_assembly.RAST.CDS.2728_mRNA and bin20.fa_assembly.RAST.CDS.2727_mRNA and bin20.fa_assembly.RAST.CDS.4082 and bin20.fa_assembly.RAST.CDS.4268_mRNA and bin20.fa_assembly.RAST.CDS.2728 | -
hydrogen:ferredoxin oxidoreductase | 2 H+ + 2 Reducedferredoxin <-> 2 Oxidizedferredoxin + H2 | cytosol | 1.12.99.-, 1.12.7.2 | (bin20.fa_assembly.RAST.CDS.451_mRNA and bin20.fa_assembly.RAST.CDS.451) or (bin20.fa_assembly.RAST.CDS.209_mRNA and bin20.fa_assembly.RAST.CDS.212_mRNA and bin20.fa_assembly.RAST.CDS.209 and bin20.fa_assembly.RAST.CDS.208_mRNA and bin20.fa_assembly.RAST.CDS.207 and bin20.fa_assembly.RAST.CDS.207_mRNA and bin20.fa_assembly.RAST.CDS.208 and bin20.fa_assembly.RAST.CDS.211 and bin20.fa_assembly.RAST.CDS.210_mRNA and bin20.fa_assembly.RAST.CDS.212 and bin20.fa_assembly.RAST.CDS.211_mRNA and bin20.fa_assembly.RAST.CDS.210) | -

Genes: bin20.fa_assembly.RAST.CDS.511, bin20.fa_assembly.RAST.CDS.805, bin20.fa_assembly.RAST.CDS.805_mRNA, bin20.fa_assembly.RAST.CDS.511_mRNA, bin20.fa_assembly.RAST.CDS.4051, bin20.fa_assembly.RAST.CDS.4051_mRNA, bin20.fa_assembly.RAST.CDS.4128, bin20.fa_assembly.RAST.CDS.4433, bin20.fa_assembly.RAST.CDS.972, bin20.fa_assembly.RAST.CDS.973, bin20.fa_assembly.RAST.CDS.973_mRNA, bin20.fa_assembly.RAST.CDS.4433_mRNA, bin20.fa_assembly.RAST.CDS.972_mRNA, bin20.fa_assembly.RAST.CDS.3353_mRNA, bin20.fa_assembly.RAST.CDS.3353, bin20.fa_assembly.RAST.CDS.1139, bin20.fa_assembly.RAST.CDS.1139_mRNA, bin20.fa_assembly.RAST.CDS.4227_mRNA, bin20.fa_assembly.RAST.CDS.126_mRNA, bin20.fa_assembly.RAST.CDS.4227, bin20.fa_assembly.RAST.CDS.126, bin20.fa_assembly.RAST.CDS.1035, bin20.fa_assembly.RAST.CDS.1035_mRNA, bin20.fa_assembly.RAST.CDS.3167_mRNA, bin20.fa_assembly.RAST.CDS.2151_mRNA, bin20.fa_assembly.RAST.CDS.3167, bin20.fa_assembly.RAST.CDS.2151, bin20.fa_assembly.RAST.CDS.2052, bin20.fa_assembly.RAST.CDS.2392_mRNA, bin20.fa_assembly.RAST.CDS.2392, bin20.fa_assembly.RAST.CDS.3269_mRNA, bin20.fa_assembly.RAST.CDS.2783_mRNA, bin20.fa_assembly.RAST.CDS.109_mRNA, bin20.fa_assembly.RAST.CDS.2690, bin20.fa_assembly.RAST.CDS.1843_mRNA, bin20.fa_assembly.RAST.CDS.2690_mRNA, bin20.fa_assembly.RAST.CDS.3200_mRNA, bin20.fa_assembly.RAST.CDS.3473_mRNA, bin20.fa_assembly.RAST.CDS.2519_mRNA, bin20.fa_assembly.RAST.CDS.286, bin20.fa_assembly.RAST.CDS.2892, bin20.fa_assembly.RAST.CDS.2892_mRNA, bin20.fa_assembly.RAST.CDS.2730, bin20.fa_assembly.RAST.CDS.906, bin20.fa_assembly.RAST.CDS.3923, bin20.fa_assembly.RAST.CDS.3061_mRNA, bin20.fa_assembly.RAST.CDS.287, bin20.fa_assembly.RAST.CDS.1843, bin20.fa_assembly.RAST.CDS.394, bin20.fa_assembly.RAST.CDS.3923_mRNA, bin20.fa_assembly.RAST.CDS.3965, bin20.fa_assembly.RAST.CDS.3061, bin20.fa_assembly.RAST.CDS.323, bin20.fa_assembly.RAST.CDS.323_mRNA, bin20.fa_assembly.RAST.CDS.3216_mRNA, bin20.fa_assembly.RAST.CDS.1601_mRNA, bin20.fa_assembly.RAST.CDS.392, bin20.fa_assembly.RAST.CDS.609_mRNA, bin20.fa_assembly.RAST.CDS.904, bin20.fa_assembly.RAST.CDS.3216, bin20.fa_assembly.RAST.CDS.392_mRNA, bin20.fa_assembly.RAST.CDS.1601, bin20.fa_assembly.RAST.CDS.905, bin20.fa_assembly.RAST.CDS.3965_mRNA, bin20.fa_assembly.RAST.CDS.609, bin20.fa_assembly.RAST.CDS.2219, bin20.fa_assembly.RAST.CDS.631, bin20.fa_assembly.RAST.CDS.4086_mRNA, bin20.fa_assembly.RAST.CDS.3779, bin20.fa_assembly.RAST.CDS.2783, bin20.fa_assembly.RAST.CDS.109, bin20.fa_assembly.RAST.CDS.394_mRNA, bin20.fa_assembly.RAST.CDS.3779_mRNA, bin20.fa_assembly.RAST.CDS.3200, bin20.fa_assembly.RAST.CDS.3473, bin20.fa_assembly.RAST.CDS.631_mRNA, bin20.fa_assembly.RAST.CDS.3269, bin20.fa_assembly.RAST.CDS.4086, bin20.fa_assembly.RAST.CDS.286_mRNA, bin20.fa_assembly.RAST.CDS.2730_mRNA, bin20.fa_assembly.RAST.CDS.1940, bin20.fa_assembly.RAST.CDS.2519, bin20.fa_assembly.RAST.CDS.287_mRNA, bin20.fa_assembly.RAST.CDS.1990_mRNA, bin20.fa_assembly.RAST.CDS.1990, bin20.fa_assembly.RAST.CDS.420_mRNA, bin20.fa_assembly.RAST.CDS.2003_mRNA, bin20.fa_assembly.RAST.CDS.4151, bin20.fa_assembly.RAST.CDS.3904_mRNA, bin20.fa_assembly.RAST.CDS.420, bin20.fa_assembly.RAST.CDS.1511_mRNA, bin20.fa_assembly.RAST.CDS.3904, bin20.fa_assembly.RAST.CDS.382_mRNA, bin20.fa_assembly.RAST.CDS.2671, bin20.fa_assembly.RAST.CDS.2004_mRNA, bin20.fa_assembly.RAST.CDS.1511, bin20.fa_assembly.RAST.CDS.2325, bin20.fa_assembly.RAST.CDS.2671_mRNA, bin20.fa_assembly.RAST.CDS.4150, bin20.fa_assembly.RAST.CDS.2005_mRNA, bin20.fa_assembly.RAST.CDS.3687, bin20.fa_assembly.RAST.CDS.4151_mRNA, bin20.fa_assembly.RAST.CDS.4150_mRNA, bin20.fa_assembly.RAST.CDS.1073_mRNA, bin20.fa_assembly.RAST.CDS.2003, bin20.fa_assembly.RAST.CDS.1758, bin20.fa_assembly.RAST.CDS.3687_mRNA, bin20.fa_assembly.RAST.CDS.2325_mRNA, bin20.fa_assembly.RAST.CDS.382, bin20.fa_assembly.RAST.CDS.2004, bin20.fa_assembly.RAST.CDS.1073, bin20.fa_assembly.RAST.CDS.1758_mRNA, bin20.fa_assembly.RAST.CDS.2005, bin20.fa_assembly.RAST.CDS.4286_mRNA, bin20.fa_assembly.RAST.CDS.4286, bin20.fa_assembly.RAST.CDS.2727, bin20.fa_assembly.RAST.CDS.3871_mRNA, bin20.fa_assembly.RAST.CDS.4268, bin20.fa_assembly.RAST.CDS.4269, bin20.fa_assembly.RAST.CDS.3871, bin20.fa_assembly.RAST.CDS.4082_mRNA, bin20.fa_assembly.RAST.CDS.4269_mRNA, bin20.fa_assembly.RAST.CDS.2728_mRNA, bin20.fa_assembly.RAST.CDS.2727_mRNA, bin20.fa_assembly.RAST.CDS.4082, bin20.fa_assembly.RAST.CDS.4268_mRNA, bin20.fa_assembly.RAST.CDS.2728, bin20.fa_assembly.RAST.CDS.3529_mRNA, bin20.fa_assembly.RAST.CDS.1753_mRNA, bin20.fa_assembly.RAST.CDS.3528, bin20.fa_assembly.RAST.CDS.3528_mRNA, bin20.fa_assembly.RAST.CDS.3529, bin20.fa_assembly.RAST.CDS.1278_mRNA, bin20.fa_assembly.RAST.CDS.1274_mRNA, bin20.fa_assembly.RAST.CDS.1274, bin20.fa_assembly.RAST.CDS.1275_mRNA, bin20.fa_assembly.RAST.CDS.1754, bin20.fa_assembly.RAST.CDS.1275, bin20.fa_assembly.RAST.CDS.1754_mRNA, bin20.fa_assembly.RAST.CDS.1753, bin20.fa_assembly.RAST.CDS.1278, bin20.fa_assembly.RAST.CDS.1280, bin20.fa_assembly.RAST.CDS.1280_mRNA, bin20.fa_assembly.RAST.CDS.1752, bin20.fa_assembly.RAST.CDS.1752_mRNA, bin20.fa_assembly.RAST.CDS.1279_mRNA, bin20.fa_assembly.RAST.CDS.1279, bin20.fa_assembly.RAST.CDS.1281_mRNA, bin20.fa_assembly.RAST.CDS.1281, bin20.fa_assembly.RAST.CDS.1412_mRNA, bin20.fa_assembly.RAST.CDS.1412, bin20.fa_assembly.RAST.CDS.3184_mRNA, bin20.fa_assembly.RAST.CDS.3184, bin20.fa_assembly.RAST.CDS.3935, bin20.fa_assembly.RAST.CDS.3935_mRNA, bin20.fa_assembly.RAST.CDS.1992, bin20.fa_assembly.RAST.CDS.1992_mRNA, bin20.fa_assembly.RAST.CDS.451_mRNA, bin20.fa_assembly.RAST.CDS.451, bin20.fa_assembly.RAST.CDS.209_mRNA, bin20.fa_assembly.RAST.CDS.212_mRNA, bin20.fa_assembly.RAST.CDS.209, bin20.fa_assembly.RAST.CDS.208_mRNA, bin20.fa_assembly.RAST.CDS.207, bin20.fa_assembly.RAST.CDS.207_mRNA, bin20.fa_assembly.RAST.CDS.208, bin20.fa_assembly.RAST.CDS.211, bin20.fa_assembly.RAST.CDS.210_mRNA, bin20.fa_assembly.RAST.CDS.212, bin20.fa_assembly.RAST.CDS.211_mRNA, bin20.fa_assembly.RAST.CDS.210